# Cardiolipin Biosynthesis CL(16:0/20:4(5Z,8Z,11Z,14Z)/18:1(11Z)/16:0) (SMP0068763, PW069776)

Organism: Mus musculus
Category: Metabolite Pathway / Metabolic
Propagated by homology from SMP0027314

## Description
Cardiolipin (CL) is an important component of the inner mitochondrial membrane where it constitutes about 20% of the total lipid composition. It is essential for the optimal function of numerous enzymes that are involved in mitochondrial energy metabolism (Wikipedia). Cardiolipin biosynthesis occurs mainly in the mitochondria, but there also exists an alternative synthesis route for CDP-diacylglycerol that takes place in the endoplasmic reticulum. This second route may supplement this pathway. All membrane-localized enzymes are coloured dark green in the image. First, dihydroxyacetone phosphate (or glycerone phosphate) from glycolysis is used by the cytosolic enzyme glycerol-3-phosphate dehydrogenase [NAD(+)] to synthesize sn-glycerol 3-phosphate. Second, the mitochondrial outer membrane enzyme glycerol-3-phosphate acyltransferase esterifies an acyl-group to the sn-1 position of sn-glycerol 3-phosphate to form 1-acyl-sn-glycerol 3-phosphate (lysophosphatidic acid or LPA). Third, the enzyme 1-acyl-sn-glycerol-3-phosphate acyltransferase converts LPA into phosphatidic acid (PA or 1,2-diacyl-sn-glycerol 3-phosphate) by esterifying an acyl-group to the sn-2 position of the glycerol backbone. PA is then transferred to the inner mitochondrial membrane to continue cardiolipin synthesis. Fourth, magnesium-dependent phosphatidate cytidylyltransferase catalyzes the conversion of PA into CDP-diacylglycerol. Fifth, CDP-diacylglycerol--glycerol-3-phosphate 3-phosphatidyltransferase synthesizes phosphatidylglycerophosphate (PGP). Sixth, phosphatidylglycerophosphatase and protein-tyrosine phosphatase dephosphorylates PGP to form phosphatidylglycerol (PG). Last, cardiolipin synthase catalyzes the synthesis of cardiolipin by transferring a phosphatidyl group from a second CDP-diacylglycerol to PG. It requires a divalent metal cation cofactor.

## Proteins
Glycerol-3-phosphate acyltransferase 1, mitochondrial (Gpam, Q61586); Phosphatidylglycerophosphatase and protein-tyrosine phosphatase 1 (Ptpmt1, Q66GT5); CDP-diacylglycerol--glycerol-3-phosphate 3-phosphatidyltransferase, mitochondrial (Pgs1, Q8BHF7); Phosphatidate cytidylyltransferase 2 (Cds2, Q99L43); 1-acyl-sn-glycerol-3-phosphate acyltransferase epsilon (Agpat5, Q9D1E8); Cardiolipin synthase (CMP-forming) (Crls1, Q80ZM8); Glycerol-3-phosphate dehydrogenase [NAD(+)], cytoplasmic (Gpd1, P13707)

## Metabolites
Arachidonyl-CoA; CDP-DG(16:0/20:4(5Z,8Z,11Z,14Z)); CDP-DG(18:1(11Z)/16:0); CL(16:0/20:4(5Z,8Z,11Z,14Z)/18:1(11Z)/16:0); Coenzyme A; Cytidine monophosphate; Cytidine triphosphate; Dihydroxyacetone phosphate; Glycerol 3-phosphate; Hydrogen Ion; LPA(16:0/0:0); NAD; NADH; PA(16:0/20:4(5Z,8Z,11Z,14Z)); PG(16:0/20:4(5Z,8Z,11Z,14Z)); PGP(16:0/20:4(5Z,8Z,11Z,14Z)); Palmityl-CoA; Phosphate; Pyrophosphate; Water

## Reactions and transport
1. NADH + Dihydroxyacetone phosphate + Hydrogen Ion => NAD + Glycerol 3-phosphate; enzyme: Glycerol-3-phosphate dehydrogenase [NAD(+)], cytoplasmic (Gpd1)
2. Palmityl-CoA + Glycerol 3-phosphate => Coenzyme A + LPA(16:0/0:0); enzyme: Glycerol-3-phosphate acyltransferase 1, mitochondrial (Gpam)
3. Arachidonyl-CoA + LPA(16:0/0:0) => Coenzyme A + PA(16:0/20:4(5Z,8Z,11Z,14Z)); enzyme: 1-acyl-sn-glycerol-3-phosphate acyltransferase epsilon (Agpat5)
4. Transport: PA(16:0/20:4(5Z,8Z,11Z,14Z)) [Mitochondrial Outer Membrane] => PA(16:0/20:4(5Z,8Z,11Z,14Z)) [Mitochondrial Inner Membrane]
5. Cytidine triphosphate + PA(16:0/20:4(5Z,8Z,11Z,14Z)) => CDP-DG(16:0/20:4(5Z,8Z,11Z,14Z)) + Pyrophosphate; enzyme: Phosphatidate cytidylyltransferase 2 (Cds2); EC 2.7.7.41
6. CDP-DG(16:0/20:4(5Z,8Z,11Z,14Z)) + Glycerol 3-phosphate => Cytidine monophosphate + PGP(16:0/20:4(5Z,8Z,11Z,14Z)); enzyme: CDP-diacylglycerol--glycerol-3-phosphate 3-phosphatidyltransferase, mitochondrial (Pgs1); EC 2.7.8.5
7. Water + PGP(16:0/20:4(5Z,8Z,11Z,14Z)) => PG(16:0/20:4(5Z,8Z,11Z,14Z)) + Phosphate; enzyme: Phosphatidylglycerophosphatase and protein-tyrosine phosphatase 1 (Ptpmt1)
8. PG(16:0/20:4(5Z,8Z,11Z,14Z)) + CDP-DG(18:1(11Z)/16:0) => Cytidine monophosphate + CL(16:0/20:4(5Z,8Z,11Z,14Z)/18:1(11Z)/16:0); enzyme: Cardiolipin synthase (CMP-forming) (Crls1)

## Linked pathways
Glycolysis via Dihydroxyacetone phosphate

## References
PMID 22409430